Pseudomonas_E_yamanorum_MAG_02_testmultiplegenomes (TheMEMOLab/SalmonMicrobialGenomeAtlas_SMGA): Thiamine metabolism
Organism: an organism or community that the file does not name
9 reactions and 6 genes.

reaction | equation | compartment | EC | gene rule | PMID
4-amino-2-methyl-5-phosphomethylpyrimidine synthetase | 5-amino-1-(5-phospho-D-ribosyl)imidazole + Water + Nicotinamide adenine dinucleotide → 4-Amino-2-methyl-5-phosphomethylpyrimidine + 2 Formate + 3 proton + Nicotinamide adenine dinucleotide - reduced | cytosol | - | Pseudomonas_E_yamanorum_MAG_02__testmultiplegenomes.RAST.CDS.1061 or Pseudomonas_E_yamanorum_MAG_02__testmultiplegenomes.RAST.CDS.3250 | -
phosphomethylpyrimidine kinase | 4-Amino-2-methyl-5-phosphomethylpyrimidine + ATP → 2-Methyl-4-amino-5-hydroxymethylpyrimidine diphosphate + ADP | cytosol | 2.7.4.7 | Pseudomonas_E_yamanorum_MAG_02__testmultiplegenomes.RAST.CDS.4154 | -
thiamine-phosphate diphosphorylase | 2-Methyl-4-amino-5-hydroxymethylpyrimidine diphosphate + 4-Methyl-5-(2-phosphoethyl)-thiazole + proton → Diphosphate + Thiamin monophosphate | cytosol | 2.5.1.3 | Pseudomonas_E_yamanorum_MAG_02__testmultiplegenomes.RAST.CDS.4155 | -
thiamine-phosphate kinase | ATP + Thiamin monophosphate → ADP + Thiamine diphosphate | cytosol | 2.7.4.16 | Pseudomonas_E_yamanorum_MAG_02__testmultiplegenomes.RAST.CDS.4779 | -
4-amino-2-methyl-5-phosphomethylpyrimidine synthetase | 5-amino-1-(5-phospho-D-ribosyl)imidazole + S-Adenosyl-L-methionine → 4-Amino-2-methyl-5-phosphomethylpyrimidine + carbon monoxide + 5-Deoxyadenosine + Formate + 2 proton + L-methionine | cytosol | - | Pseudomonas_E_yamanorum_MAG_02__testmultiplegenomes.RAST.CDS.3250 or Pseudomonas_E_yamanorum_MAG_02__testmultiplegenomes.RAST.CDS.1061 | -
Glycine oxidase | Glycine + O2 → Hydrogen peroxide + Iminoglycine | cytosol | - | Pseudomonas_E_yamanorum_MAG_02__testmultiplegenomes.RAST.CDS.1977 | -
Glycine oxidase | Glycine + Water + O2 → glyoxylate + Hydrogen peroxide + Ammonium | cytosol | 1.4.3.19, 1.4.3.3 | Pseudomonas_E_yamanorum_MAG_02__testmultiplegenomes.RAST.CDS.1977 | -
hydroxymethylpyrimidine kinase (ATP) | 4-Amino-5-hydroxymethyl-2-methylpyrimidine + ATP → 4-Amino-2-methyl-5-phosphomethylpyrimidine + ADP + proton | cytosol | 2.7.1.49 | Pseudomonas_E_yamanorum_MAG_02__testmultiplegenomes.RAST.CDS.4154 | -
Thiamin Pyrophosphokinase (Ec 2.7.6.2) | ATP + Thiamin → AMP + proton + Thiamine diphosphate | cytosol | 2.7.6.2 | - | -

Genes: Pseudomonas_E_yamanorum_MAG_02__testmultiplegenomes.RAST.CDS.1061, Pseudomonas_E_yamanorum_MAG_02__testmultiplegenomes.RAST.CDS.3250, Pseudomonas_E_yamanorum_MAG_02__testmultiplegenomes.RAST.CDS.1977, Pseudomonas_E_yamanorum_MAG_02__testmultiplegenomes.RAST.CDS.4154, Pseudomonas_E_yamanorum_MAG_02__testmultiplegenomes.RAST.CDS.4779, Pseudomonas_E_yamanorum_MAG_02__testmultiplegenomes.RAST.CDS.4155